Pathway: 2-Oxocarboxylic acid metabolism - Leisingera caerulea
KEGG pathway lcae01210
Organism: Leisingera caerulea (Prokaryotes > Bacteria > Alphaproteobacteria > Leisingera)
Projected from a reference pathway through KEGG orthologs, so not all of it need apply to this organism.
Class: Pathway map

Valine/isoleucine biosynthesis, pyruvate => valine / 2-oxobutanoate => isoleucine (module M00019, complete in this genome)
1) Pyruvate => (S)-2-Acetolactate. (S)-2-Acetolactate + CO2 <=> 2 Pyruvate (R00226, EC 2.2.1.6). Catalysed by acetolactate synthase I/II/III large subunit: K3721_06855, K3721_10460, K3721_13905, K3721_20335, K3721_20840; acetolactate synthase I/III small subunit: ilvN (K3721_10465).
2) (S)-2-Acetolactate <=> 3-Hydroxy-3-methyl-2-oxobutanoic acid (R05071, EC 1.1.1.86). Catalysed by ketol-acid reductoisomerase: ilvC (K3721_12730).
3) 3-Hydroxy-3-methyl-2-oxobutanoic acid => (R)-2,3-Dihydroxy-3-methylbutanoate. (R)-2,3-Dihydroxy-3-methylbutanoate + NADP+ <=> 3-Hydroxy-3-methyl-2-oxobutanoic acid + NADPH + H+ (R04440, EC 1.1.1.86). Catalysed by ketol-acid reductoisomerase: ilvC.
Alternative to steps 2-3: (S)-2-Acetolactate => (R)-2,3-Dihydroxy-3-methylbutanoate. (R)-2,3-Dihydroxy-3-methylbutanoate + NADP+ <=> (S)-2-Acetolactate + NADPH + H+ (R04439, EC 1.1.1.86). Catalysed by ketol-acid reductoisomerase: ilvC.
4) (R)-2,3-Dihydroxy-3-methylbutanoate => 3-Methyl-2-oxobutanoic acid. (R)-2,3-Dihydroxy-3-methylbutanoate <=> 3-Methyl-2-oxobutanoic acid + H2O (R04441, EC 4.2.1.9). Catalysed by dihydroxy-acid dehydratase: ilvD (K3721_01700).
5) 3-Methyl-2-oxobutanoic acid <=> L-Valine. L-Valine + 2-Oxoglutarate <=> 3-Methyl-2-oxobutanoic acid + L-Glutamate (R01214, EC 2.6.1.42). Catalysed by branched-chain amino acid aminotransferase: K3721_03620, K3721_17545, K3721_18000.
6) New starting compound: 2-Oxobutanoate => (S)-2-Aceto-2-hydroxybutanoate. Pyruvate + 2-Oxobutanoate <=> (S)-2-Aceto-2-hydroxybutanoate + CO2 (R08648, EC 2.2.1.6). Catalysed by acetolactate synthase I/II/III large subunit: K3721_06855, K3721_10460, K3721_13905, K3721_20335, K3721_20840; acetolactate synthase I/III small subunit: ilvN.
7) (S)-2-Aceto-2-hydroxybutanoate <=> (R)-3-Hydroxy-3-methyl-2-oxopentanoate (R05069, EC 1.1.1.86). Catalysed by ketol-acid reductoisomerase: ilvC.
8) (R)-3-Hydroxy-3-methyl-2-oxopentanoate => (R)-2,3-Dihydroxy-3-methylpentanoate. (R)-2,3-Dihydroxy-3-methylpentanoate + NADP+ <=> (R)-3-Hydroxy-3-methyl-2-oxopentanoate + NADPH + H+ (R05068, EC 1.1.1.86). Catalysed by ketol-acid reductoisomerase: ilvC.
9) (R)-2,3-Dihydroxy-3-methylpentanoate => (S)-3-Methyl-2-oxopentanoic acid. (R)-2,3-Dihydroxy-3-methylpentanoate <=> (S)-3-Methyl-2-oxopentanoic acid + H2O (R05070, EC 4.2.1.9). Catalysed by dihydroxy-acid dehydratase: ilvD.
10) (S)-3-Methyl-2-oxopentanoic acid <=> L-Isoleucine. L-Isoleucine + 2-Oxoglutarate <=> (S)-3-Methyl-2-oxopentanoic acid + L-Glutamate (R02199, EC 2.6.1.42). Catalysed by branched-chain amino acid aminotransferase: K3721_03620, K3721_17545, K3721_18000.

Citrate cycle, first carbon oxidation, oxaloacetate => 2-oxoglutarate (module M00010, complete in this genome)
1) Oxaloacetate + Acetyl-CoA => Citrate. Citrate + CoA <=> Acetyl-CoA + H2O + Oxaloacetate (R00351, EC 2.3.3.1). Catalysed by citrate synthase: K3721_08165.
2) Citrate => Isocitrate. Citrate <=> cis-Aconitate + H2O (R01325, EC 4.2.1.3). Catalysed by aconitate hydratase 2 / 2-methylisocitrate dehydratase: K3721_20640; aconitate hydratase A / 2-methylisocitrate dehydratase: acnA (K3721_07450). Then: Isocitrate <=> cis-Aconitate + H2O (R01900, EC 4.2.1.3). Catalysed by aconitate hydratase 2 / 2-methylisocitrate dehydratase: K3721_20640; aconitate hydratase A / 2-methylisocitrate dehydratase: acnA. Alternatively: Citrate <=> Isocitrate (R01324, EC 4.2.1.3). Catalysed by aconitate hydratase 2 / 2-methylisocitrate dehydratase: K3721_20640; aconitate hydratase A / 2-methylisocitrate dehydratase: acnA.
3) Isocitrate => 2-Oxoglutarate. Isocitrate + NADP+ <=> Oxalosuccinate + NADPH + H+ (R01899, EC 1.1.1.42). Catalysed by isocitrate dehydrogenase: K3721_03935. Then: Oxalosuccinate <=> 2-Oxoglutarate + CO2 (R00268, EC 1.1.1.42). Catalysed by isocitrate dehydrogenase: K3721_03935. Alternatively: Isocitrate + NADP+ <=> 2-Oxoglutarate + CO2 + NADPH + H+ (R00267, EC 1.1.1.42). Catalysed by isocitrate dehydrogenase: K3721_03935.

Ornithine biosynthesis, glutamate => ornithine (module M00028, complete in this genome)
1) L-Glutamate => N-Acetyl-L-glutamate. Acetyl-CoA + L-Glutamate <=> CoA + N-Acetyl-L-glutamate (R00259, EC 2.3.1.1). Catalysed by glutamate N-acetyltransferase / amino-acid N-acetyltransferase: argJ (K3721_17365).
2) N-Acetyl-L-glutamate => N-Acetyl-L-glutamate 5-phosphate. ATP + N-Acetyl-L-glutamate <=> ADP + N-Acetyl-L-glutamate 5-phosphate (R02649, EC 2.7.2.8). Catalysed by acetylglutamate kinase: argB (K3721_01345).
3) N-Acetyl-L-glutamate 5-phosphate => N-Acetyl-L-glutamate 5-semialdehyde. N-Acetyl-L-glutamate 5-semialdehyde + Orthophosphate + NADP+ <=> N-Acetyl-L-glutamate 5-phosphate + NADPH + H+ (R03443, EC 1.2.1.38). Catalysed by N-acetyl-gamma-glutamyl-phosphate reductase: argC (K3721_08125).
4) N-Acetyl-L-glutamate 5-semialdehyde => N-Acetylornithine. N-Acetylornithine + 2-Oxoglutarate <=> N-Acetyl-L-glutamate 5-semialdehyde + L-Glutamate (R02283, EC 2.6.1.11). Catalysed by acetylornithine/N-succinyldiaminopimelate aminotransferase: K3721_05025.
5) N-Acetylornithine => L-Ornithine. N-Acetylornithine + H2O <=> Acetate + L-Ornithine (R00669, EC 3.5.1.16). Catalysed by acetylornithine deacetylase: argE (K3721_11245), argE (K3721_20250). Alternatively: N-Acetylornithine + L-Glutamate <=> L-Ornithine + N-Acetyl-L-glutamate (R02282, EC 2.3.1.35). Catalysed by glutamate N-acetyltransferase / amino-acid N-acetyltransferase: argJ.

Leucine biosynthesis, 2-oxoisovalerate => 2-oxoisocaproate (module M00432, complete in this genome)
1) 3-Methyl-2-oxobutanoic acid + Acetyl-CoA => alpha-Isopropylmalate. alpha-Isopropylmalate + CoA <=> Acetyl-CoA + 3-Methyl-2-oxobutanoic acid + H2O (R01213, EC 2.3.3.13). Catalysed by 2-isopropylmalate synthase: cimA (K3721_08540), K3721_15020.
2) alpha-Isopropylmalate => (2R,3S)-3-Isopropylmalate. alpha-Isopropylmalate <=> 2-Isopropylmaleate + H2O (R03968, EC 4.2.1.33). Catalysed by 3-isopropylmalate/(R)-2-methylmalate dehydratase large subunit: leuC (K3721_01520); 3-isopropylmalate/(R)-2-methylmalate dehydratase small subunit: leuD (K3721_01515). Then: (2R,3S)-3-Isopropylmalate <=> 2-Isopropylmaleate + H2O (R04001, EC 4.2.1.33). Catalysed by 3-isopropylmalate/(R)-2-methylmalate dehydratase large subunit: leuC; 3-isopropylmalate/(R)-2-methylmalate dehydratase small subunit: leuD.
3) (2R,3S)-3-Isopropylmalate => 4-Methyl-2-oxopentanoate. (2R,3S)-3-Isopropylmalate + NAD+ <=> (2S)-2-Isopropyl-3-oxosuccinate + NADH + H+ (R04426, EC 1.1.1.85). Catalysed by 3-isopropylmalate dehydrogenase: leuB (K3721_01500). Then: 4-Methyl-2-oxopentanoate + CO2 <=> (2S)-2-Isopropyl-3-oxosuccinate (R01652). Non-enzymatic.

Ectoine biosynthesis, aspartate => ectoine (module M00033, complete in this genome)
1) L-Aspartate => 4-Phospho-L-aspartate. ATP + L-Aspartate <=> ADP + 4-Phospho-L-aspartate (R00480, EC 2.7.2.4). Catalysed by aspartate kinase: K3721_04220, K3721_05475.
2) 4-Phospho-L-aspartate => L-Aspartate 4-semialdehyde. L-Aspartate 4-semialdehyde + Orthophosphate + NADP+ <=> 4-Phospho-L-aspartate + NADPH + H+ (R02291, EC 1.2.1.11). Catalysed by aspartate-semialdehyde dehydrogenase: K3721_16400.
3) L-Aspartate 4-semialdehyde => L-2,4-Diaminobutanoate. L-Glutamate + L-Aspartate 4-semialdehyde <=> 2-Oxoglutarate + L-2,4-Diaminobutanoate (R06977, EC 2.6.1.76). Catalysed by diaminobutyrate-2-oxoglutarate transaminase: ectB (K3721_04210).
4) L-2,4-Diaminobutanoate => N(gamma)-Acetyldiaminobutyrate. L-2,4-Diaminobutanoate + Acetyl-CoA <=> N(gamma)-Acetyldiaminobutyrate + CoA (R06978, EC 2.3.1.178). Catalysed by L-2,4-diaminobutyric acid acetyltransferase: ectA (K3721_04205).
5) N(gamma)-Acetyldiaminobutyrate => Ectoine. N(gamma)-Acetyldiaminobutyrate <=> H2O + Ectoine (R06979, EC 4.2.1.108). Catalysed by L-ectoine synthase: K3721_04215.

Isoleucine biosynthesis, pyruvate => 2-oxobutanoate (module M00535, partly present)
1) Pyruvate => (R)-2-Methylmalate. Reaction R07399. No gene is listed for this step.
2) (R)-2-Methylmalate => 2-Methylmaleate. (R)-2-Methylmalate <=> 2-Methylmaleate + H2O (R03896, EC 4.2.1.35). Catalysed by 3-isopropylmalate/(R)-2-methylmalate dehydratase large subunit: leuC; 3-isopropylmalate/(R)-2-methylmalate dehydratase small subunit: leuD.
3) 2-Methylmaleate => D-erythro-3-Methylmalate. 2-Methylmaleate + H2O <=> D-erythro-3-Methylmalate (R03898, EC 4.2.1.35). Catalysed by 3-isopropylmalate/(R)-2-methylmalate dehydratase large subunit: leuC; 3-isopropylmalate/(R)-2-methylmalate dehydratase small subunit: leuD.
4) D-erythro-3-Methylmalate => 2-Oxobutanoate. 2-Oxobutanoate + CO2 + NADH + H+ <=> D-erythro-3-Methylmalate + NAD+ (R00994, EC 1.1.1.85). Catalysed by 3-isopropylmalate dehydrogenase: leuB.

Further reactions
Links 2-Oxoglutarate + L-Phenylalanine and L-Glutamate + Phenylpyruvate. L-Phenylalanine + 2-Oxoglutarate <=> Phenylpyruvate + L-Glutamate (R00694, EC 2.6.1.1). Catalysed by aspartate aminotransferase: K3721_06185; aspartate aminotransferase: K3721_01740.
Links 2-Oxoglutarate + L-Tyrosine and L-Glutamate + 3-(4-Hydroxyphenyl)pyruvate. L-Tyrosine + 2-Oxoglutarate <=> 3-(4-Hydroxyphenyl)pyruvate + L-Glutamate (R00734, EC 2.6.1.1). Catalysed by aspartate aminotransferase: K3721_06185; aspartate aminotransferase: K3721_01740.
2-Oxoglutarate => Succinyl-CoA. 2-Oxoglutarate + CoA + NAD+ <=> Succinyl-CoA + CO2 + NADH + H+ (R08549, EC 1.2.1.105). Catalysed by 2-oxoglutarate dehydrogenase E1 component: K3721_03400; dihydrolipoyl dehydrogenase: lpdA (K3721_03375), lpdA (K3721_07945), lpdA (K3721_13755), lpdA (K3721_20465); 2-oxoglutarate dehydrogenase E2 component (dihydrolipoamide succinyltransferase): odhB (K3721_03395).
2-Oxoadipate => Glutaryl-CoA. 2-Oxoadipate + CoA + NAD+ <=> Glutaryl-CoA + CO2 + NADH + H+ (R01933, EC 1.2.1.-). Catalysed by dihydrolipoyl dehydrogenase: lpdA; 2-oxoglutarate dehydrogenase E2 component (dihydrolipoamide succinyltransferase): odhB.
Pyruvate => Acetyl-CoA. Pyruvate + CoA + NAD+ <=> Acetyl-CoA + CO2 + NADH + H+ (R00209, EC 1.2.1.104). Catalysed by pyruvate dehydrogenase E1 component subunit alpha: pdhA (K3721_07855); pyruvate dehydrogenase E1 component subunit beta: K3721_07850; pyruvate dehydrogenase E1 component: K3721_19745; dihydrolipoyl dehydrogenase: lpdA; pyruvate dehydrogenase E2 component (dihydrolipoyllysine-residue acetyltransferase): K3721_07840, K3721_21910.
3-Methyl-2-oxobutanoic acid => 2-Methylpropanoyl-CoA. 3-Methyl-2-oxobutanoic acid + CoA + NAD+ <=> 2-Methylpropanoyl-CoA + CO2 + NADH + H+ (R01210, EC 1.2.1.25). Catalysed by 2-oxoisovalerate dehydrogenase E1 component subunit alpha: K3721_20480; 2-oxoisovalerate dehydrogenase E1 component subunit beta: K3721_20475; dihydrolipoyl dehydrogenase: lpdA; 2-oxoisovalerate dehydrogenase E2 component (dihydrolipoyl transacylase): K3721_20470; 2-oxoisovalerate dehydrogenase E1 component: K3721_17135, pdhA (K3721_21915).
2-Oxobutanoate <=> (S)-2-Aminobutanoate. (S)-2-Aminobutanoate + 2-Oxoglutarate <=> 2-Oxobutanoate + L-Glutamate (R10991, EC 2.6.1.42). Catalysed by branched-chain amino acid aminotransferase: K3721_03620, K3721_17545, K3721_18000.
(S)-3-Methyl-2-oxopentanoic acid => (S)-2-Methylbutanoyl-CoA. (S)-3-Methyl-2-oxopentanoic acid + CoA + NAD+ <=> (S)-2-Methylbutanoyl-CoA + CO2 + NADH + H+ (R03171, EC 1.2.1.25). Catalysed by 2-oxoisovalerate dehydrogenase E1 component subunit alpha: K3721_20480; 2-oxoisovalerate dehydrogenase E1 component subunit beta: K3721_20475; dihydrolipoyl dehydrogenase: lpdA; 2-oxoisovalerate dehydrogenase E2 component (dihydrolipoyl transacylase): K3721_20470; 2-oxoisovalerate dehydrogenase E1 component: K3721_17135, pdhA.
Oxaloacetate <=> L-Aspartate. L-Aspartate + 2-Oxoglutarate <=> Oxaloacetate + L-Glutamate (R00355, EC 2.6.1.1). Catalysed by aspartate aminotransferase: K3721_06185; aspartate aminotransferase: K3721_01740.
alpha-Isopropylmalate => (2R,3S)-3-Isopropylmalate. (2R,3S)-3-Isopropylmalate <=> alpha-Isopropylmalate (R10170, EC 4.2.1.33). Catalysed by 3-isopropylmalate/(R)-2-methylmalate dehydratase large subunit: leuC; 3-isopropylmalate/(R)-2-methylmalate dehydratase small subunit: leuD.
(2R,3S)-3-Isopropylmalate => 4-Methyl-2-oxopentanoate. (2R,3S)-3-Isopropylmalate + NAD+ <=> 4-Methyl-2-oxopentanoate + CO2 + NADH + H+ (R10052, EC 1.1.1.85). Catalysed by 3-isopropylmalate dehydrogenase: leuB.
4-Methyl-2-oxopentanoate <=> L-Leucine. L-Leucine + 2-Oxoglutarate <=> 4-Methyl-2-oxopentanoate + L-Glutamate (R01090, EC 2.6.1.42). Catalysed by branched-chain amino acid aminotransferase: K3721_03620, K3721_17545, K3721_18000.
4-Methyl-2-oxopentanoate => 3-Methylbutanoyl-CoA. 4-Methyl-2-oxopentanoate + CoA + NAD+ <=> 3-Methylbutanoyl-CoA + CO2 + NADH + H+ (R01651, EC 1.2.1.25). Catalysed by 2-oxoisovalerate dehydrogenase E1 component subunit alpha: K3721_20480; 2-oxoisovalerate dehydrogenase E1 component subunit beta: K3721_20475; dihydrolipoyl dehydrogenase: lpdA; 2-oxoisovalerate dehydrogenase E2 component (dihydrolipoyl transacylase): K3721_20470; 2-oxoisovalerate dehydrogenase E1 component: K3721_17135, pdhA.
L-Alanine <=> Pyruvate. L-Alanine + Glyoxylate <=> Pyruvate + Glycine (R00369, EC 2.6.1.44). Catalysed by alanine-glyoxylate transaminase / serine-glyoxylate transaminase / serine-pyruvate transaminase: K3721_05185, K3721_21110.
2-(2'-Methylthio)ethylmalic acid <=> 3-(2'-Methylthio)ethylmalic acid (R08620, EC 4.2.1.170). Catalysed by 3-isopropylmalate/(R)-2-methylmalate dehydratase large subunit: leuC.
Links 2-Oxo-5-methylthiopentanoic acid and Homomethionine. 2-Oxo-5-methylthiopentanoic acid + L-Amino acid <=> Homomethionine + 2-Oxo acid (R08622, EC 2.6.1.-). Catalysed by branched-chain amino acid aminotransferase: K3721_03620, K3721_17545, K3721_18000.
2-(3'-Methylthio)propylmalic acid <=> 3-(3'-Methylthio)propylmalic acid (R08624, EC 4.2.1.170). Catalysed by 3-isopropylmalate/(R)-2-methylmalate dehydratase large subunit: leuC.
Links 2-Oxo-6-methylthiohexanoic acid and Dihomomethionine. 2-Oxo-6-methylthiohexanoic acid + L-Amino acid <=> Dihomomethionine + 2-Oxo acid (R08626, EC 2.6.1.-). Catalysed by branched-chain amino acid aminotransferase: K3721_03620, K3721_17545, K3721_18000.
2-(4'-Methylthio)butylmalic acid <=> 3-(4'-Methylthio)butylmalic acid (R08628, EC 4.2.1.170). Catalysed by 3-isopropylmalate/(R)-2-methylmalate dehydratase large subunit: leuC.
2-(5'-Methylthio)pentylmalic acid <=> 3-(5'-Methylthio)pentylmalic acid (R08634, EC 4.2.1.170). Catalysed by 3-isopropylmalate/(R)-2-methylmalate dehydratase large subunit: leuC.
2-(6'-Methylthio)hexylmalic acid <=> 3-(6'-Methylthio)hexylmalic acid (R08641, EC 4.2.1.170). Catalysed by 3-isopropylmalate/(R)-2-methylmalate dehydratase large subunit: leuC.
2-(7'-Methylthio)heptylmalic acid <=> 3-(7'-Methylthio)heptylmalic acid (R08645, EC 4.2.1.170). Catalysed by 3-isopropylmalate/(R)-2-methylmalate dehydratase large subunit: leuC.

Modules complete in this genome
Valine/isoleucine biosynthesis, pyruvate => valine / 2-oxobutanoate => isoleucine (M00019)
Ornithine biosynthesis, glutamate => ornithine (M00028)
Ectoine biosynthesis, aspartate => ectoine (M00033)
Citrate cycle, first carbon oxidation, oxaloacetate => 2-oxoglutarate (M00010)
Citrate cycle, second carbon oxidation, 2-oxoglutarate => oxaloacetate (M00011)
Leucine biosynthesis, 2-oxoisovalerate => 2-oxoisocaproate (M00432)
Pyruvate oxidation, pyruvate => acetyl-CoA (M00307)
